One subsystem of AGORA2 Lactobacillus acidophilus La 14, a genome-scale metabolic model of Lactobacillus acidophilus La 14, version 2.01: 9 reactions and 7 genes.
Reactions are grouped by the subsystem they have in other AGORA2 strains.

- 2-Dehydropantoate <-> 3-methyl-2-oxobutanoate + formaldehyde in the cytoplasm. 2 dehydropantoate formaldehyde lyase 3 methyl 2 oxobutanoate forming, encoded by LA14_RS07645. MetaNetX MNXR7147.
- apoprotein + CoA -> acyl carrier protein + H+ + adenosine 3,5-bismonophosphate(4-) in the cytoplasm. acyl-carrier protein synthase (EC 2.7.8.7), encoded by LA14_RS01310. MetaNetX MNXR81542.
- ATP + (R)-Pantothenate -> D-4-Phosphopantothenate + ADP + H+ in the cytoplasm. Pantothenate Kinase (EC 2.7.1.33), encoded by 1314884.3.1607_7.peg. Rhea 16376; KEGG R03018; MetaNetX MNXR103050.
- D-4-Phosphopantothenate + ATP + L-cysteine -> N-((R)-4-Phosphopantothenoyl)-L-cysteine + AMP + H+ + Diphosphate in the cytoplasm. Phosphopantothenate-Cysteine Ligase (EC 6.3.2.-, 6.3.2.5), encoded by LA14_RS04790. Rhea 25159; KEGG R04230; MetaNetX MNXR103120.
- N-((R)-4-Phosphopantothenoyl)-L-cysteine + H+ -> CO2 + Pantetheine 4-phosphate in the cytoplasm. Phosphopantothenoylcysteine Decarboxylase (EC 4.1.1.36), encoded by 1314884.3.900.peg. Rhea 16796; KEGG R03269; MetaNetX MNXR103098.
- ATP + H+ + Pantetheine 4-phosphate -> Dephospho-CoA + Diphosphate in the cytoplasm. Phosphopantetheine Adenylyltransferase (Ec 2.7.7.3), encoded by 1314884.3.805_15.peg. MetaNetX MNXR4514.
- ATP + Dephospho-CoA -> ADP + CoA + H+ in the cytoplasm. Dephospho Coenzyme A Kinase (EC 2.7.1.24), encoded by 1314884.3.1483_12.peg. Rhea 18248; KEGG R00130; MetaNetX MNXR97762.
- ATP + pantetheine <-> ADP + H+ + Pantetheine 4-phosphate in the cytoplasm. ATP:Pantothenate 4-Phosphotransferase (EC 2.7.1.33), encoded by 1314884.3.1607_7.peg. MetaNetX MNXR5843.
- D-4-Phosphopantothenate + CTP + L-cysteine -> N-((R)-4-Phosphopantothenoyl)-L-cysteine + CMP + H+ + Diphosphate in the cytoplasm. (R)-4-Phosphopantothenate:L-Cysteine Ligase Ec:6.3.2.5, encoded by 1314884.3.900.peg. MetaNetX MNXR4400.

Subsystem: CoA synthesis